Enterobacter-Hormaechei (paromita98/RECONSTRUCTION-OF-GENOME-SCALE-METABOLIC-MODEL): pyruvate fermentation to ethanol I
Organism: Enterobacter hormaechei
21 reactions and 6 genes.

reaction | equation | compartment | EC | gene rule | PMID
rxn00157_c0: Acetyl-CoA:formate C-acetyltransferase | Pyruvate + CoA => Formate + Acetyl-CoA | cytosol | 2.3.1.54 | NZ_CP035385_1_1550670_1548415 or NZ_CP035385_1_4177105_4174814 | -
rxn00171_c0: acetaldehyde:NAD+ oxidoreductase (CoA-acetylating) | NAD + CoA + Acetaldehyde <=> H+ + NADH + Acetyl-CoA | cytosol | 1.2.1.10 | NZ_CP035385_1_2650316_2652928 | -
rxn00543_c0: Ethanol:NAD+ oxidoreductase | NAD + Ethanol <=> H+ + NADH + Acetaldehyde | cytosol | 1.1.1.1 | NZ_CP035385_1_2650316_2652928 or NZ_CP035385_1_4024958_4026064 | -
rxn00763_c0: Glycerol:NAD+ oxidoreductase | NAD + Glycerol <=> H+ + NADH + D-Glyceraldehyde | cytosol | 1.1.1.1 | NZ_CP035385_1_2650316_2652928 or NZ_CP035385_1_4016296_4017114 or NZ_CP035385_1_4024958_4026064 | -
rxn00869_c0: butanal:NAD+ oxidoreductase (CoA-acylating) | NAD + CoA + Butanal <=> H+ + NADH + Butyryl-CoA | cytosol | 1.2.1.10 | NZ_CP035385_1_2650316_2652928 | -
rxn01530_c0: Retinol:NAD+ oxidoreductase | NAD + Retinol <=> H+ + NADH + Retinal | cytosol | 1.1.1.1 | NZ_CP035385_1_2650316_2652928 or NZ_CP035385_1_4024958_4026064 | -
rxn01710_c0: Propane-1,3-diol:NAD+ 1-oxidoreductase | H+ + NADH + Propanal <=> NAD + Optal | cytosol | 1.1.1.1 | NZ_CP035385_1_2650316_2652928 or NZ_CP035385_1_4024958_4026064 or NZ_CP035385_1_4749093_4750232 | -
rxn01902_c0: Phenylethylalcohol:NAD+ oxidoreductase | NAD + 2-phenylethanol <=> H+ + NADH + alpha-Tolualdehyde | cytosol | 1.1.1.1 | NZ_CP035385_1_2650316_2652928 or NZ_CP035385_1_4024958_4026064 | -
rxn02996_c0: 4-Hydroxyphenylethanol:NAD+ oxidoreductase | NAD + Tyrosol <=> H+ + NADH + 4-Hydroxyphenylacetaldehyde | cytosol | 1.1.1.1 | NZ_CP035385_1_2650316_2652928 or NZ_CP035385_1_4024958_4026064 | -
rxn03282_c0: rxn03282 | NAD + 5beta-Cholestane-3alpha,7alpha,26-triol <=> H+ + NADH + 3alpha,7alpha-Dihydroxy-5beta-cholestan-26-al | cytosol | 1.1.1.1 | NZ_CP035385_1_2650316_2652928 or NZ_CP035385_1_4024958_4026064 | -
rxn03333_c0: 3,4-Dihydroxyphenylethyleneglycol:NAD+ oxidoreductase | NAD + 3,4-Dihydroxyphenylethyleneglycol <=> H+ + NADH + 3,4-Dihydroxymandelaldehyde | cytosol | 1.1.1.1 | NZ_CP035385_1_2650316_2652928 or NZ_CP035385_1_4024958_4026064 | -
rxn03955_c0: 3-Methylbutanol:NAD(P) oxidoreductase | NAD + Isoamyl alcohol <=> H+ + NADH + 3-Methylbutanal | cytosol | 1.1.1.1 | NZ_CP035385_1_2650316_2652928 or NZ_CP035385_1_4024958_4026064 | -
rxn04726_c0: 1-hydroxymethylnaphthalene:NAD+ oxidoreductase | NAD + 1-Naphthalenemethanol <=> H+ + NADH + 1-Naphthaldehyde | cytosol | 1.1.1.1 | NZ_CP035385_1_2650316_2652928 or NZ_CP035385_1_4024958_4026064 | -
rxn04736_c0: (2-naphthyl)methanol:NAD+ oxidoreductase | NAD + (2-Naphthyl)methanol <=> H+ + NADH + 2-Naphthaldehyde | cytosol | 1.1.1.1 | NZ_CP035385_1_2650316_2652928 or NZ_CP035385_1_4024958_4026064 | -
rxn04794_c0: propanoyl-CoA:formate C-propanoyltransferase | CoA + 2-Oxobutyrate => Formate + Propionyl-CoA | cytosol | 2.3.1.54 | NZ_CP035385_1_1550670_1548415 or NZ_CP035385_1_4177105_4174814 | -
rxn04908_c0: Trichloroethanol:NAD+ oxidoreductase | H+ + NADH + Chloral hydrate => H2O + NAD + Trichloroethanol | cytosol | 1.1.1.1 | NZ_CP035385_1_2650316_2652928 or NZ_CP035385_1_4024958_4026064 | -
rxn11809_c0: alcophosphamide:NAD+ oxidoreductase | H+ + NADH + Aldophosphamide <=> NAD + Alcophosphamide | cytosol | 1.1.1.1 | NZ_CP035385_1_2650316_2652928 or NZ_CP035385_1_4024958_4026064 | -
rxn11834_c0: 2-phenyl-1,3-propanediol monocarbamate:NAD+ oxidoreductase | NAD + 2-Phenyl-1,3-propanediol monocarbamate <=> H+ + NADH + 3-Carbamoyl-2-phenylpropionaldehyde | cytosol | 1.1.1.1 | NZ_CP035385_1_2650316_2652928 or NZ_CP035385_1_4024958_4026064 | -
rxn11838_c0: 4-hydroxy-5-phenyltetrahydro-1,3-oxazin-2-one:NAD+ oxidoreductase | NAD + 4-Hydroxy-5-phenyltetrahydro-1,3-oxazin-2-one <=> H+ + NADH + 5-Phenyl-1,3-oxazinane-2,4-dione | cytosol | 1.1.1.1 | NZ_CP035385_1_2650316_2652928 or NZ_CP035385_1_4024958_4026064 | -
rxn14054_c0: trans-3-Chloro-2-propene-1-ol:NAD+ oxidoreductase | NAD + trans-3-Chloro-2-propene-1-ol <=> H+ + NADH + 3-Chloroallyl aldehyde | cytosol | 1.1.1.1 | NZ_CP035385_1_2650316_2652928 or NZ_CP035385_1_4024958_4026064 | -
rxn14089_c0: cis-3-Chloro-2-propene-1-ol:NAD+ oxidoreductase | NAD + cis-3-Chloro-2-propene-1-ol <=> H+ + NADH + cis-3-Chloroallyl aldehyde | cytosol | 1.1.1.1 | NZ_CP035385_1_2650316_2652928 or NZ_CP035385_1_4024958_4026064 | -